Transport, extracellular in Klebsiella oxytoca CAV1374
Subsystem of EMBL GEMs Klebsiella oxytoca CAV1374, a genome-scale metabolic model of Klebsiella oxytoca CAV1374. It holds 63 reactions and 57 genes.
The model file names no subsystems; reactions are grouped by the subsystem or pathway that their identifiers have in BiGG, VMH, KEGG or MetaCyc, so a group may be only a fragment of its pathway.

- Acetaldehyde [extracellular space] ⇌ Acetaldehyde [cytosol]. Acetaldehyde reversible transport, spontaneous (no gene).
- Phosphoenolpyruvate [cytosol] + N-Acetyl-D-mannosamine [extracellular space] → N-Acetyl-D-mannosamine 6-phosphate [cytosol] + Pyruvate [cytosol]. N-acetyl-D-mannosamine transport via PTS, encoded by ptsH [WP_002913505_1] and manX [WP_004103303_1] and manY [WP_004103305_1] and EL226_RS12115 [WP_004103307_1] and WP_004852999.1.
- N-Acetylneuraminate [extracellular space] + H+ [extracellular space] → N-Acetylneuraminate [cytosol] + H+ [cytosol]. N-acetylneuraminate proton symport, encoded by WP_032751792.1.
- Adenine [extracellular space] + H+ [extracellular space] → Adenine [cytosol] + H+ [cytosol]. Adenine transport in via proton symport, encoded by WP_004855527.1.
- 2-Oxoglutarate [extracellular space] + H+ [extracellular space] ⇌ 2-Oxoglutarate [cytosol] + H+ [cytosol]. 2 oxoglutarate reversible transport via symport, encoded by WP_004853296.1.
- L-Alanine [extracellular space] + H+ [extracellular space] ⇌ L-Alanine [cytosol] + H+ [cytosol]. L alanine reversible transport via proton symport, encoded by WP_004128150.1.
- L-Aspartate [extracellular space] + 2 H+ [extracellular space] → L-Aspartate [cytosol] + 2 H+ [cytosol]. Aspartate transport via proton symport (2 H), encoded by WP_014227166.1.
- L-Aspartate [extracellular space] + 3 H+ [extracellular space] → L-Aspartate [cytosol] + 3 H+ [cytosol]. L-asparate transport via proton symport (3 H), encoded by WP_004097650.1 or WP_047724367.1.
- 1,5-Diaminopentane [cytosol] + H+ [extracellular space] + L-Lysine [extracellular space] → H+ [cytosol] + L-Lysine [cytosol] + 1,5-Diaminopentane [extracellular space]. Lysine/Cadaverine antiporter, encoded by WP_004848490.1.
- Choline [extracellular space] + H+ [extracellular space] ⇌ Choline [cytosol] + H+ [cytosol]. Choline transport via proton symport, encoded by WP_025107047.1.
- Citrate [extracellular space] + Sodium [extracellular space] → Citrate [cytosol] + Sodium [cytosol]. Citrate transport via sodium symport, encoded by WP_047724529.1.
- CO2 [extracellular space] ⇌ CO2 [cytosol]. CO2 transporter via diffusion, spontaneous (no gene).
- Deoxyadenosine [extracellular space] + H+ [extracellular space] → Deoxyadenosine [cytosol] + H+ [cytosol]. Deoxyadenosine transport in via proton symport, encoded by EL226_RS09200 [WP_004104312_1] or WP_009651814.1 or WP_014228069.1 or WP_014837350.1.
- Deoxycytidine [extracellular space] + H+ [extracellular space] → Deoxycytidine [cytosol] + H+ [cytosol]. Deoxycytidine transport in via proton symport, encoded by EL226_RS09200 [WP_004104312_1] or WP_009651814.1 or WP_014837350.1.
- Deoxyguanosine [extracellular space] + H+ [extracellular space] → Deoxyguanosine [cytosol] + H+ [cytosol]. Deoxyguanosine transport in via proton symport, encoded by WP_009651814.1.
- Deoxyinosine [extracellular space] + H+ [extracellular space] → Deoxyinosine [cytosol] + H+ [cytosol]. Deoxyinosine transport in via proton symport, encoded by WP_009651814.1.
- H+ [extracellular space] + D-Lactate [extracellular space] ⇌ H+ [cytosol] + D-Lactate [cytosol]. D lactate transport via proton symport, encoded by WP_038423856.1.
- Deoxyuridine [extracellular space] + H+ [extracellular space] → Deoxyuridine [cytosol] + H+ [cytosol]. Deoxyuridine transport in via proton symport, encoded by EL226_RS09200 [WP_004104312_1] or WP_009651814.1 or WP_014837350.1.
- Ethanolamine [extracellular space] ⇌ Ethanolamine [cytosol]. Ethanolamine transport via diffusion  extracellular, encoded by WP_047723142.1.
- Formate [extracellular space] ⇌ Formate [cytosol]. Formate transport via diffusion, encoded by WP_004849465.1.
- Phosphoenolpyruvate [cytosol] + D-Fructose [extracellular space] → D-Fructose 6-phosphate [cytosol] + Pyruvate [cytosol]. Fructose transport via PEP:Pyr PTS (f6p generating), encoded by ptsH [WP_002913505_1] and manX [WP_004103303_1] and manY [WP_004103305_1] and EL226_RS12115 [WP_004103307_1] and WP_004852999.1.
- L-Fucose [extracellular space] + H+ [extracellular space] ⇌ L-Fucose [cytosol] + H+ [cytosol]. L-fucose transport via proton symport, encoded by WP_004853675.1.
- Fumarate [extracellular space] + 2 H+ [extracellular space] → Fumarate [cytosol] + 2 H+ [cytosol]. Fumarate transport via proton symport (2 H), encoded by WP_014227166.1.
- Fumarate [extracellular space] + 3 H+ [extracellular space] → Fumarate [cytosol] + 3 H+ [cytosol]. Fumarate transport via proton symport (3 H), encoded by WP_004097650.1 or WP_014228392.1 or WP_047724367.1.
- D-Glucose [extracellular space] + H+ [extracellular space] → D-Glucose [cytosol] + H+ [cytosol]. D-glucose transport in via proton symport, encoded by WP_004854145.1.
- D-Glyceraldehyde [extracellular space] ⇌ D-Glyceraldehyde [cytosol]. Glyceraldehyde facilitated diffusion, encoded by EL226_RS02085 [WP_004106970_1].
- Glycolate [extracellular space] + H+ [extracellular space] ⇌ Glycolate [cytosol] + H+ [cytosol]. Glycolate transport via proton symport, reversible, encoded by WP_038423856.1.
- Glycerol [cytosol] ⇌ Glycerol [extracellular space]. Glycerol transport via channel, encoded by EL226_RS02085 [WP_004106970_1].
- Glycine [extracellular space] + H+ [extracellular space] ⇌ Glycine [cytosol] + H+ [cytosol]. Glycine reversible transport via proton symport, encoded by WP_004128150.1.
- Guanosine [extracellular space] + H+ [extracellular space] → Guanosine [cytosol] + H+ [cytosol]. Guanosine transport in via proton symport, encoded by WP_009651814.1 or WP_014228069.1.
- Guanine [extracellular space] + H+ [extracellular space] → Guanine [cytosol] + H+ [cytosol]. Guanine reversible transport via proton symport, encoded by WP_004855527.1.
- H2O [extracellular space] ⇌ H2O [cytosol]. H2O transport via diffusion, encoded by WP_004849414.1 (can also be spontaneous).
- Hydrogen sulfide [extracellular space] ⇌ Hydrogen sulfide [cytosol]. H2St, spontaneous (no gene).
- H+ [extracellular space] + Indole [extracellular space] ⇌ H+ [cytosol] + Indole [cytosol]. Indole transport via proton symport, reversible, encoded by WP_047722878.1.
- H+ [extracellular space] + Potassium [extracellular space] → H+ [cytosol] + Potassium [cytosol]. Potassium reversible transport  via proton symport, encoded by WP_004097624.1 or WP_047723810.1.
- H+ [extracellular space] + Lactose [extracellular space] ⇌ H+ [cytosol] + Lactose [cytosol]. Lactose transport via proton symport, encoded by WP_032751995.1.
- H+ [extracellular space] + L-Lactate [extracellular space] ⇌ H+ [cytosol] + L-Lactate [cytosol]. L lactate reversible transport via proton symport, encoded by WP_038423856.1.
- H+ [extracellular space] + L-Lysine [extracellular space] → H+ [cytosol] + L-Lysine [cytosol]. L lysine reversible transport via proton symport, encoded by WP_004852681.1.
- 2 H+ [extracellular space] + L-Malate [extracellular space] → 2 H+ [cytosol] + L-Malate [cytosol]. Malate transport via proton symport (2 H), encoded by WP_014227166.1.
- 3 H+ [extracellular space] + L-Malate [extracellular space] → 3 H+ [cytosol] + L-Malate [cytosol]. Malate transport via proton symport (3 H), encoded by WP_004097650.1 or WP_047724367.1.
- ATP [cytosol] + H2O [cytosol] + Maltopentaose [extracellular space] → ADP [cytosol] + H+ [cytosol] + Maltopentaose [cytosol] + Phosphate [cytosol]. Maltopentaose transport via ABC system, encoded by WP_004097756.1 and malK [WP_004097762_1] and WP_014227533.1 and WP_014227534.1 and WP_014228201.1.
- ATP [cytosol] + H2O [cytosol] + Maltotetraose [extracellular space] → ADP [cytosol] + H+ [cytosol] + Maltotetraose [cytosol] + Phosphate [cytosol]. Maltotetraose transport via ABC system (EC 3.6.3), encoded by WP_004097756.1 and malK [WP_004097762_1] and WP_014227533.1 and WP_014227534.1 and WP_014228201.1.
- 2 Phosphate [cytosol] + D-Mannose 6-phosphate [extracellular space] → D-Mannose 6-phosphate [cytosol] + 2 Phosphate [extracellular space]. Mannose-6-phosphate transport via phosphate antiport, encoded by uhpT [WP_004107098_1].
- Sodium [cytosol] + H+ [extracellular space] → H+ [cytosol] + Sodium [extracellular space]. Sodium proton antiporter  HNA is 11, encoded by WP_004121802.1 or WP_004851981.1 or WP_025107692.1 or WP_047723702.1.
- 2 Sodium [cytosol] + 3 H+ [extracellular space] → 3 H+ [cytosol] + 2 Sodium [extracellular space]. Sodium proton antiporter (H:NA is 1.5), encoded by WP_025106151.1.
- Ammonium [extracellular space] ⇌ Ammonium [cytosol]. Ammonia reversible transport, encoded by WP_004848284.1 (can also be spontaneous).
- NMN [extracellular space] → NMN [cytosol]. NMN permease, encoded by WP_032748782.1.
- O2 [extracellular space] ⇌ O2 [cytosol]. O2 transport  diffusion, spontaneous (no gene).
- H+ [extracellular space] + Phosphate [extracellular space] ⇌ H+ [cytosol] + Phosphate [cytosol]. Phosphate reversible transport via symport, encoded by WP_014227140.1 or WP_032751266.1.
- Sodium [extracellular space] + (R)-Pantothenate [extracellular space] ⇌ Sodium [cytosol] + (R)-Pantothenate [cytosol]. Pantothenate sodium symporter, encoded by WP_032751512.1.
- H+ [extracellular space] + L-Proline [extracellular space] ⇌ H+ [cytosol] + L-Proline [cytosol]. L proline reversible transport via proton symport, encoded by WP_004097871.1.
- Sodium [extracellular space] + L-Proline [extracellular space] → Sodium [cytosol] + L-Proline [cytosol]. Na+/Proline-L symporter, encoded by WP_025106892.1 or WP_047724109.1.
- Sodium [extracellular space] + L-Serine [extracellular space] → Sodium [cytosol] + L-Serine [cytosol]. L-serine via sodium symport, encoded by WP_032751376.1.
- 2 Sodium [extracellular space] + Sulfate [extracellular space] → 2 Sodium [cytosol] + Sulfate [cytosol]. SO4t4 2, encoded by WP_047723161.1.
- Spermidine [cytosol] + H+ [extracellular space] → H+ [cytosol] + Spermidine [extracellular space]. Spermidine transport out via proton antiport, encoded by WP_014228827.1.
- Sodium [extracellular space] + L-Threonine [extracellular space] → Sodium [cytosol] + L-Threonine [cytosol]. L-threonine  via sodium symport, encoded by WP_032751376.1.
- Urea [extracellular space] ⇌ Urea [cytosol]. Urea transport via facilitate diffusion, encoded by EL226_RS02085 [WP_004106970_1].
- H+ [extracellular space] + Uridine [extracellular space] → H+ [cytosol] + Uridine [cytosol]. Uridine transport in via proton symport, encoded by EL226_RS09200 [WP_004104312_1] or WP_009651814.1 or WP_014837350.1 or WP_025106640.1.
- H+ [extracellular space] + Xanthosine [extracellular space] ⇌ H+ [cytosol] + Xanthosine [cytosol]. Xanthosine transport in via proton symport, encoded by WP_014228069.1 or WP_025106640.1.
- Succinate [cytosol] + Citrate [extracellular space] → Citrate [cytosol] + Succinate [extracellular space]. Citrate transport via succinate antiport, encoded by WP_047722815.1.
- 2 H+ [extracellular space] + Succinate [extracellular space] → 2 H+ [cytosol] + Succinate [cytosol]. Succinate transport via proton symport (2 H), encoded by WP_014227166.1.
- H+ [extracellular space] + Succinate [extracellular space] ⇌ H+ [cytosol] + Succinate [cytosol]. Succinate transport via proton symport, encoded by WP_014228451.1.
- 3 H+ [extracellular space] + Succinate [extracellular space] → 3 H+ [cytosol] + Succinate [cytosol]. Succintate transport via proton symport (3 H), encoded by WP_004097650.1 or WP_047724367.1.

Genes: ptsH, manX, manY, EL226_RS12115, WP_004852999.1, WP_032751792.1, WP_004855527.1, WP_004853296.1, WP_004128150.1, WP_014227166.1, WP_004097650.1, WP_047724367.1, WP_004848490.1, WP_025107047.1, WP_047724529.1, WP_047722815.1, EL226_RS09200, WP_009651814.1, WP_014228069.1, WP_014837350.1, WP_038423856.1, WP_047723142.1, WP_004849465.1, WP_004853675.1, WP_014228392.1, WP_004854145.1, EL226_RS02085, WP_004849414.1, WP_047722878.1, WP_004097624.1, WP_047723810.1, WP_032751995.1, WP_004852681.1, WP_004097756.1, malK, WP_014227533.1, WP_014227534.1, WP_014228201.1, uhpT, WP_004121802.1, WP_004851981.1, WP_025107692.1, WP_047723702.1, WP_025106151.1, WP_004848284.1, WP_032748782.1, WP_014227140.1, WP_032751266.1, WP_032751512.1, WP_004097871.1, WP_025106892.1, WP_047724109.1, WP_032751376.1, WP_047723161.1, WP_014228827.1, WP_014228451.1, WP_025106640.1